Biosynthesis of unsaturated fatty acids in Sodalis glossinidius (strain morsitans)
Subsystem of Path2Models BMID000000141253, a genome-scale metabolic model of Sodalis glossinidius (strain morsitans). It holds 5 reactions and 5 genes.
The model assigns no subsystems; reactions are grouped by the KEGG pathway of their KEGG reaction, so a group may be only a fragment of its pathway. Arrows are two-way because the pipeline did not curate directions.

1. R07765 (MNXR1839_i), EC 1.3.1.93
   H(+) + NADH(2-) + (2E)-Octadecenoyl-[acp] ⇌ Octadecanoyl-[acyl-carrier protein] + NAD(+)  (intracellular)
   Genes: SG1513

2. R07764 (MNXR148_i), EC 4.2.1.134
   H2O + (2E)-Octadecenoyl-[acp] ⇌ 3-Hydroxyoctadecanoyl-[acp]  (intracellular)
   Genes: SG1932

3. R07763 (MNXR192_i), EC 1.1.1.100
   H(+) + 3-Oxostearoyl-[acp] + NADPH ⇌ 3-Hydroxyoctadecanoyl-[acp] + NADP(+)  (intracellular)
   Genes: SG1060

4. R07759 (MNXR60504_i), EC 1.1.1.-, 1.1.1.211, 1.1.1.330
   H(+) + 3-oxooctadecanoyl-CoA(4-) + NADPH ⇌ 3-hydroxyoctadecanoyl-CoA(4-) + NADP(+)  (intracellular)
   Genes: SG1060

5. R07762 (MNXR36453_i), EC 2.3.1.179, 2.3.1.199, 2.3.1.41
   CO(2) + 3-Oxostearoyl-[acp] + holo-[acyl-carrier protein] ⇌ carboxyacetyl-[acyl-carrier protein] + palmitoyl-[acyl-carrier protein]  (intracellular)
   Genes: SG1062 or SG1623

Genes: SG1513, SG1932, SG1062, SG1623, SG1060